Amino sugar and nucleotide sugar metabolism in Propionibacterium acnes ATCC 11828
Subsystem of Path2Models BMID000000142458, a genome-scale metabolic model of Propionibacterium acnes ATCC 11828. It holds 29 reactions and 34 genes.
The model assigns no subsystems; reactions are grouped by the KEGG pathway of their KEGG reaction, so a group may be only a fragment of its pathway. Arrows are two-way because the pipeline did not curate directions.

1. D-mannose 6-phosphate 1,6-phosphomutase, EC 5.4.2.8
   alpha-D-mannose 1-phosphate(2-) <-> D-mannopyranose 6-phosphate(2-)  (intracellular)
   Genes: TIIST44_01435

2. D-mannose-6-phosphate aldose-ketose-isomerase, EC 5.3.1.8
   beta-D-fructofuranose 6-phosphate(2-) <-> D-mannopyranose 6-phosphate(2-)  (intracellular)
   Genes: TIIST44_04645 or TIIST44_06995

3. UDP-glucose 4-epimerase, EC 5.1.3.2
   UDP-D-glucose(2-) <-> UDP-alpha-D-galactose  (intracellular)
   Genes: TIIST44_04970

4. ATP:D-galactose 1-phosphotransferase, EC 2.7.1.6
   H(+) + alpha-D-galactose 1-phosphate(2-) + ADP <-> ATP + D-galactopyranose  (intracellular)
   Genes: TIIST44_03790 or TIIST44_04255

5. UDP-N-acetyl-D-glucosamine 2-epimerase, EC 3.2.1.-, 3.2.1.183, 5.1.3.14
   H2O + UDP-N-acetyl-alpha-D-glucosamine(2-) <-> H(+) + UDP + N-acetyl-alpha-D-mannosamine  (intracellular)
   Genes: TIIST44_05395

6. N-Acetyl-D-glucosamine-6-phosphate amidohydrolase, EC 3.5.1.25
   H2O + N-acetyl-D-glucosamine 6-phosphate <-> acetate + 2-ammonio-2-deoxy-D-glucopyranose 6-phosphate(1-)  (intracellular)
   Genes: TIIST44_07175

7. L-glutamine:D-fructose-6-phosphate isomerase (deaminating), EC 2.6.1.16
   L-glutamine zwitterion + beta-D-fructofuranose 6-phosphate(2-) <-> 2-ammonio-2-deoxy-D-glucopyranose 6-phosphate(1-) + L-glutamate  (intracellular)
   Genes: TIIST44_01785 or TIIST44_03680 or TIIST44_07135

8. D-glucosamine-6-phosphate aminohydrolase (ketol isomerizing), EC 3.5.99.6
   H2O + 2-ammonio-2-deoxy-D-glucopyranose 6-phosphate(1-) <-> NH4(+) + beta-D-fructofuranose 6-phosphate(2-)  (intracellular)
   Genes: TIIST44_07135 or TIIST44_03680 or TIIST44_01785

9. alpha-D-Glucose 6-phosphate ketol-isomerase, EC 5.3.1.9
   beta-D-fructofuranose 6-phosphate(2-) <-> alpha-D-glucose 6-phosphate(2-)  (intracellular)
   Genes: TIIST44_03390

10. Protein-N(pai)-phosphohistidine:sugar N(pai)-phosphotransferase, EC 2.7.1.69
   2 H(+) + alpha-D-glucose 6-phosphate(2-) + Protein histidine <-> D-glucopyranose + Protein N(pi)-phospho-L-histidine  (intracellular)
   Genes: TIIST44_06160 or TIIST44_06165 or TIIST44_11085

11. Protein-N(pai)-phosphohistidine:sugar N(pai)-phosphotransferase, EC 2.7.1.69
   2 H(+) + N-acetyl-beta-muramate 6-phosphate + Protein histidine <-> N-acetylmuramate + Protein N(pi)-phospho-L-histidine  (intracellular)
   Genes: TIIST44_06160 or TIIST44_11085

12. Protein-N(pai)-phosphohistidine:sugar N(pai)-phosphotransferase, EC 2.7.1.69
   2 H(+) + N-acetyl-D-glucosamine 6-phosphate + Protein histidine <-> N-acetyl-D-glucosamine + Protein N(pi)-phospho-L-histidine  (intracellular)
   Genes: TIIST44_11090 or TIIST44_11095

13. chitobiose N-acetylglucosaminohydrolase, EC 3.2.1.52
   N,N'-diacetylchitobiose + H2O <-> 2 N-acetyl-D-glucosamine  (intracellular)
   Genes: TIIST44_01045 or TIIST44_01915 or TIIST44_03565 or TIIST44_04955

14. alpha-D-Glucose 1-phosphate 1,6-phosphomutase, EC 5.4.2.10, 5.4.2.2, 5.4.2.5, 5.4.2.6, 5.4.2.8
   alpha-D-glucose 6-phosphate(2-) <-> alpha-D-glucose 1-phosphate(2-)  (intracellular)
   Genes: TIIST44_09115

15. UTP:alpha-D-glucose-1-phosphate uridylyltransferase, EC 2.7.7.9
   H(+) + diphosphate(3-) + UDP-D-glucose(2-) <-> H(+) + UTP (3-) + alpha-D-glucose 1-phosphate(2-)  (intracellular)
   Genes: TIIST44_07210

16. ATP:alpha-D-glucose-1-phosphate adenylyltransferase, EC 2.7.7.27
   H(+) + ATP + alpha-D-glucose 1-phosphate(2-) <-> diphosphate(3-) + ADP-D-glucose  (intracellular)
   Genes: TIIST44_11300

17. UTP:N-acetyl-alpha-D-glucosamine-1-phosphate uridylyltransferase, EC 2.7.7.23
   H(+) + diphosphate(3-) + UDP-N-acetyl-alpha-D-glucosamine(2-) <-> H(+) + UTP (3-) + N-acetyl-alpha-D-glucosamine 1-phosphate(2-)  (intracellular)
   Genes: TIIST44_07430 or TIIST44_10040

18. Acetyl-CoA:D-glucosamine-1-phosphate N-acetyltransferase, EC 2.3.1.157
   H(+) + CoA + N-acetyl-alpha-D-glucosamine 1-phosphate(2-) <-> acetyl-CoA(4-) + alpha-D-glucosamine 1-phosphate(1-)  (intracellular)
   Genes: TIIST44_07430

19. acetyl-CoA:D-glucosamine-6-phosphate N-acetyltransferase, EC 2.3.1.4
   H(+) + CoA + N-acetyl-D-glucosamine 6-phosphate <-> acetyl-CoA(4-) + 2-ammonio-2-deoxy-D-glucopyranose 6-phosphate(1-)  (intracellular)
   Genes: TIIST44_07175

20. D-Glucosamine 1-phosphate 1,6-phosphomutase, EC 5.4.2.10, 5.4.2.2
   alpha-D-glucosamine 1-phosphate(1-) <-> 2-ammonio-2-deoxy-D-glucopyranose 6-phosphate(1-)  (intracellular)
   Genes: TIIST44_01820

21. ATP:alpha-D-glucose 6-phosphotransferase, EC 2.7.1.1, 2.7.1.2
   H(+) + alpha-D-glucose 6-phosphate(2-) + ADP <-> ATP + alpha-D-glucose  (intracellular)
   Genes: TIIST44_10835 or TIIST44_03340

22. Polyphosphate:D-glucose 6-phosphotransferase, EC 2.7.1.63
   an oligophosphate + alpha-D-glucose <-> an oligophosphate + alpha-D-glucose 6-phosphate(2-)  (intracellular)
   Genes: TIIST44_03340 or TIIST44_10835

23. UDP-N-acetyl-D-glucosamine 2-epimerase, EC 5.1.3.14
   UDP-N-acetyl-alpha-D-glucosamine(2-) <-> UDP-N-acetyl-alpha-D-mannosamine  (intracellular)
   Genes: TIIST44_05395

24. Phosphoenolpyruvate:UDP-N-acetyl-D-glucosamine 1-carboxyvinyl-transferase, EC 2.5.1.7
   UDP-N-acetyl-alpha-D-glucosamine(2-) + phosphoenolpyruvate <-> UDP-N-acetyl-3-O-(1-carboxylatovinyl)-alpha-D-glucosamine + phosphate  (intracellular)
   Genes: TIIST44_08485

25. UDP-N-acetylmuramate:NADP+ oxidoreductase, EC 1.1.1.158
   H(+) + NADH(2-) + UDP-N-acetyl-3-O-(1-carboxylatovinyl)-alpha-D-glucosamine <-> UDP-N-acetyl-alpha-D-muramate + NAD(+)  (intracellular)
   Genes: TIIST44_02255

26. UDP-glucose:NAD+ 6-oxidoreductase, EC 1.1.1.22
   H2O + UDP-D-glucose(2-) + 2 NAD(+) <-> 3 H(+) + 2 NADH(2-) + UDP-alpha-D-glucuronate(3-)  (intracellular)
   Genes: TIIST44_11500

27. UDP-N-acetylmuramate:NADP+ oxidoreductase, EC 1.1.1.158
   H(+) + UDP-N-acetyl-3-O-(1-carboxylatovinyl)-alpha-D-glucosamine + NADPH <-> NADP(+) + UDP-N-acetyl-alpha-D-muramate  (intracellular)
   Genes: TIIST44_02255

28. N-Acetyl-D-glucosamine 6-phosphate 2-epimerase, EC 5.1.3.9
   N-acetyl-D-glucosamine 6-phosphate <-> N-acetyl-D-mannosamine-6-phosphate  (intracellular)
   Genes: TIIST44_02765

29. N-acetylmuramate 6-phosphate hydro-lyase (N-acetyl-D-glucosamine 6-phosphate forming), EC 4.2.1.126
   (R)-lactate + N-acetyl-D-glucosamine 6-phosphate <-> N-acetyl-beta-muramate 6-phosphate + H2O  (intracellular)
   Genes: TIIST44_08940